Cardiolipin Biosynthesis CL(i-12:0/i-12:0/i-14:0/16:0) (SMP0431467)

Organism: Mus musculus
Category: Metabolite Pathway / Metabolic

Description
Cardiolipin (CL) is an important component of the inner mitochondrial membrane where it constitutes about 20% of the total lipid composition. It is essential for the optimal function of numerous enzymes that are involved in mitochondrial energy metabolism (Wikipedia). Cardiolipin biosynthesis occurs mainly in the mitochondria, but there also exists an alternative synthesis route for CDP-diacylglycerol that takes place in the endoplasmic reticulum. This second route may supplement this pathway. All membrane-localized enzymes are coloured dark green in the image. First, dihydroxyacetone phosphate (or glycerone phosphate) from glycolysis is used by the cytosolic enzyme glycerol-3-phosphate dehydrogenase [NAD(+)] to synthesize sn-glycerol 3-phosphate. Second, the mitochondrial outer membrane enzyme glycerol-3-phosphate acyltransferase esterifies an acyl-group to the sn-1 position of sn-glycerol 3-phosphate to form 1-acyl-sn-glycerol 3-phosphate (lysophosphatidic acid or LPA). Third, the enzyme 1-acyl-sn-glycerol-3-phosphate acyltransferase converts LPA into phosphatidic acid (PA or 1,2-diacyl-sn-glycerol 3-phosphate) by esterifying an acyl-group to the sn-2 position of the glycerol backbone. PA is then transferred to the inner mitochondrial membrane to continue cardiolipin synthesis. Fourth, magnesium-dependent phosphatidate cytidylyltransferase catalyzes the conversion of PA into CDP-diacylglycerol. Fifth, CDP-diacylglycerol--glycerol-3-phosphate 3-phosphatidyltransferase synthesizes phosphatidylglycerophosphate (PGP). Sixth, phosphatidylglycerophosphatase and protein-tyrosine phosphatase dephosphorylates PGP to form phosphatidylglycerol (PG). Last, cardiolipin synthase catalyzes the synthesis of cardiolipin by transferring a phosphatidyl group from a second CDP-diacylglycerol to PG. It requires a divalent metal cation cofactor.

Proteins
Glycerol-3-phosphate dehydrogenase [NAD(+)], cytoplasmic (Gpd1, P13707); Glycerol-3-phosphate dehydrogenase [NAD(+)], cytoplasmic (Gpd1, Q5DTS5); 1-Acyl-sn-glycerol-3-phosphate acyltransferase epsilon (Agpat5, Q9D1E8); 1-acyl-sn-glycerol-3-phosphate acyltransferase epsilon (Agpat5, Q8CGN6); Phosphatidate cytidylyltransferase 2 (Cds2, Q99L43); Phosphatidate cytidylyltransferase 2 (Cds2, Q6NSU1); CDP-diacylglycerol--glycerol-3-phosphate 3-phosphatidyltransferase, mitochondrial (Pgs1, Q8BHF7); CDP-diacylglycerol--glycerol-3-phosphate 3-phosphatidyltransferase, mitochondrial (Pgs1, Q8R4R7); Phosphatidylglycerophosphatase and protein-tyrosine phosphatase 1 (Ptpmt1, Q66GT5); Phosphatidylglycerophosphatase and protein-tyrosine phosphatase 1 (Ptpmt1, Q9D622); Glycerol-3-phosphate acyltransferase; Cardiolipin synthase

Genes in the diagram
Gpam, Crls1

Metabolites
CDP-DG(i-12:0/i-12:0); Coenzyme A; Cytidine monophosphate; Cytidine triphosphate; Dihydroxyacetone phosphate; Glycerol 3-phosphate; Hydrogen Ion; Isododecanoyl-CoA; LysoPA(i-12:0/0:0); NAD; NADH; PA(i-12:0/i-12:0); PG(16:0/16:0); PGP(i-12:0/i-12:0); Phosphate; Pyrophosphate; Water

Reactions among these elements
1. Dihydroxyacetone phosphate + NADH => Glycerol 3-phosphate + NAD; enzyme: Glycerol-3-phosphate dehydrogenase [NAD(+)], cytoplasmic (Gpd1)
2. Isododecanoyl-CoA + Glycerol 3-phosphate => Coenzyme A + LysoPA(i-12:0/0:0); enzyme: Glycerol-3-phosphate acyltransferase
3. LysoPA(i-12:0/0:0) + Isododecanoyl-CoA => PA(i-12:0/i-12:0) + Coenzyme A; enzyme: 1-Acyl-sn-glycerol-3-phosphate acyltransferase epsilon
4. Cytidine triphosphate + PA(i-12:0/i-12:0) => Pyrophosphate + CDP-DG(i-12:0/i-12:0); enzyme: Phosphatidate cytidylyltransferase 2
5. CDP-DG(i-12:0/i-12:0) + Glycerol 3-phosphate => PGP(i-12:0/i-12:0) + Cytidine monophosphate; enzyme: CDP-diacylglycerol--glycerol-3-phosphate 3-phosphatidyltransferase, mitochondrial

References
PMID 3027100, PMID 3755721, PMID 3015943, PMID 1721057, PMID 16682971, PMID 16141072